Aromatic Compounds Degradation, B Ketoadipate pathway in an organism or community that the file does not name
Subsystem of SRR9205872.asm1 (Gibbons-Lab/2021_microbiome_course_data), a genome-scale metabolic model of an organism or community that the file does not name. It holds 5 reactions.
The model file names no subsystems; reactions are grouped by the subsystem or pathway that their identifiers have in BiGG, VMH, KEGG or MetaCyc, so a group may be only a fragment of its pathway.

1. Dehydroshikimate dehydratase, EC 4.2.1.118
   3-Dehydroshikimate => 3,4-Dihydroxybenzoate + H2O  (cytosol)

2. Protocatechuate 3 4 dioxygenase, EC 1.13.11.3
   3,4-Dihydroxybenzoate + O2 => Cis,cis-Butadiene-1,2,4-tricarboxylate + 2 H+  (cytosol)

3. 3 carboxy cis cis muconate cycloisomerase, EC 5.5.1.2
   Cis,cis-Butadiene-1,2,4-tricarboxylate + H+ => 4-Carboxymuconolactone  (cytosol)

4. 3-oxoadipate enol-lactone hydrolase, EC 3.1.1.24
   5-Oxo-4,5-dihydrofuran-2-acetate + H2O => 3-Oxoadipate + H+  (cytosol)

5. 3-oxoadipate CoA-transferase, EC 2.8.3.6
   3-Oxoadipate + Succinyl-CoA => 3-Oxoadipyl-CoA + Succinate  (cytosol)